Nitrotoluene degradation in Neobacillus jeddahensis
Subsystem of 1461580.3 (emmamglass/ProbioticsAndWomensHealth), a genome-scale metabolic model of Neobacillus jeddahensis. It holds 4 reactions and 4 genes.
The model file names no subsystems; reactions are grouped by the subsystem or pathway that their identifiers have in BiGG, VMH, KEGG or MetaCyc, so a group may be only a fragment of its pathway.
Identifiers like rhg:EXZ61_17125 are KEGG genes, often of other species, which seem to stand in for this genome's matching genes.

1. rxn07804, EC 1.-.-.-
   Trinitrotoluene + 2 NADPH + 2 H+ <-> 4-Hydroxylamino-2,6-dinitrotoluene + H2O + 2 NADP  (cytosol)
   Genes: rhg:EXZ61_17125 or pbut:DTO10_21520 or mpl:Mpal_1679

2. rxn07807, EC 1.-.-.-
   2 NADH + 2 H+ + Trinitrotoluene <-> H2O + 2 NAD + 4-Hydroxylamino-2,6-dinitrotoluene  (cytosol)
   Genes: rhg:EXZ61_17125 or pbut:DTO10_21520 or mpl:Mpal_1679

3. rxn07832, EC 1.-.-.-
   2 NADH + 2 H+ + Trinitrotoluene <-> 2-Hydroxylamino-4,6-dinitrotoluene + H2O + 2 NAD  (cytosol)
   Genes: rhg:EXZ61_17125 or pbut:DTO10_21520 or mpl:Mpal_1679

4. acetyl-CoA:2,4-diamino-6-nitrotoluene N-acetyltransferase, EC 2.3.1.5
   2,4-Diamino-6-nitrotoluene + Acetyl-CoA -> 4-Acetamido-2-amino-6-nitrotoluene + CoA  (cytosol)
   Genes: mkn:MKAN_12065

Genes: rhg:EXZ61_17125, pbut:DTO10_21520, mpl:Mpal_1679, mkn:MKAN_12065